Toluene degradation in Escherichia coli O81 (strain ED1a)
Subsystem of Path2Models BMID000000141220, a genome-scale metabolic model of Escherichia coli O81 (strain ED1a). It holds 3 reactions and 3 genes.
The model assigns no subsystems; reactions are grouped by the KEGG pathway of their KEGG reaction, so a group may be only a fragment of its pathway. Arrows are two-way because the pipeline did not curate directions.

1. dienelactone hydrolase (MNXR58015_i), EC 3.1.1.45
   H2O + 3-Chloro-2-methyldienelactone ⇌ H(+) + 3-chloro-2-methyl-maleylacetate  (intracellular)
   Genes: ECED1_3650 or ECED1_4527

2. dienelactone hydrolase (MNXR10797_i), EC 3.1.1.-, 3.1.1.45
   H2O + 2-chloro-5-methyl-dienelactone ⇌ H(+) + 2-chloro-5-methyl-maleylacetate  (intracellular)
   Genes: ECED1_3650 or ECED1_4527

3. Toluene,NADPH:oxogen oxidoreductase (3-hydroxylating) (MNXR15357_i), EC 1.14.13.-
   H2O + 3-phenylphenol + NADP(+) ⇌ H(+) + dioxygen + NADPH + toluene  (intracellular)
   Genes: ECED1_0704